Cardiolipin Biosynthesis CL(i-12:0/18:0/18:0/21:0) (SMP0239882)

Organism: Homo sapiens
Category: Metabolite Pathway / Metabolic

Summary:
Cardiolipin (CL) is an important component of the inner mitochondrial membrane where it constitutes about 20% of the total lipid composition. It is essential for the optimal function of numerous enzymes that are involved in mitochondrial energy metabolism (Wikipedia). Cardiolipin biosynthesis occurs mainly in the mitochondria, but there also exists an alternative synthesis route for CDP-diacylglycerol that takes place in the endoplasmic reticulum. This second route may supplement this pathway. All membrane-localized enzymes are coloured dark green in the image. First, dihydroxyacetone phosphate (or glycerone phosphate) from glycolysis is used by the cytosolic enzyme glycerol-3-phosphate dehydrogenase [NAD(+)] to synthesize sn-glycerol 3-phosphate. Second, the mitochondrial outer membrane enzyme glycerol-3-phosphate acyltransferase esterifies an acyl-group to the sn-1 position of sn-glycerol 3-phosphate to form 1-acyl-sn-glycerol 3-phosphate (lysophosphatidic acid or LPA). Third, the enzyme 1-acyl-sn-glycerol-3-phosphate acyltransferase converts LPA into phosphatidic acid (PA or 1,2-diacyl-sn-glycerol 3-phosphate) by esterifying an acyl-group to the sn-2 position of the glycerol backbone. PA is then transferred to the inner mitochondrial membrane to continue cardiolipin synthesis. Fourth, magnesium-dependent phosphatidate cytidylyltransferase catalyzes the conversion of PA into CDP-diacylglycerol. Fifth, CDP-diacylglycerol--glycerol-3-phosphate 3-phosphatidyltransferase synthesizes phosphatidylglycerophosphate (PGP). Sixth, phosphatidylglycerophosphatase and protein-tyrosine phosphatase dephosphorylates PGP to form phosphatidylglycerol (PG). Last, cardiolipin synthase catalyzes the synthesis of cardiolipin by transferring a phosphatidyl group from a second CDP-diacylglycerol to PG. It requires a divalent metal cation cofactor.

Proteins:
Glycerol-3-phosphate dehydrogenase [NAD(+)], cytoplasmic (GPD1, P21695); 1-Acyl-sn-glycerol-3-phosphate acyltransferase epsilon (AGPAT5, Q9NUQ2); Phosphatidate cytidylyltransferase 2 (CDS2, O95674); CDP-diacylglycerol--glycerol-3-phosphate 3-phosphatidyltransferase, mitochondrial (PGS1, Q32NB8); Phosphatidylglycerophosphatase and protein-tyrosine phosphatase 1 (PTPMT1, Q8WUK0); Cardiolipin synthase (CRLS1, Q9UJA2); Glycerol-3-phosphate acyltransferase

Genes in the diagram:
GPAM

Metabolites:
Coenzyme A; Cytidine monophosphate; Cytidine triphosphate; Dihydroxyacetone phosphate; Glycerol 3-phosphate; Hydrogen Ion; Isododecanoyl-CoA; LysoPA(i-12:0/0:0); NAD; NADH; PG(16:0/16:0); Phosphate; Pyrophosphate; Stearoyl-CoA; Water

Reactions among these elements:
1. Dihydroxyacetone phosphate + NADH => Glycerol 3-phosphate + NAD; enzyme: Glycerol-3-phosphate dehydrogenase [NAD(+)], cytoplasmic (GPD1)
2. Isododecanoyl-CoA + Glycerol 3-phosphate => Coenzyme A + LysoPA(i-12:0/0:0); enzyme: Glycerol-3-phosphate acyltransferase (GPAM)

References:
PMID 16678169, PMID 21173190, PMID 22409430, PMID 18238778, PMID 16460752, PMID 24549054, PMID 7772607, PMID 14702039, PMID 17974005